Chlorocyclohexane and chlorobenzene degradation in Bifidobacterium bifidum (strain S17)
Subsystem of Path2Models BMID000000140442, a genome-scale metabolic model of Bifidobacterium bifidum (strain S17). It holds 1 reaction and 4 genes.
The model assigns no subsystems; reactions are grouped by the KEGG pathway of their KEGG reaction, so a group may be only a fragment of its pathway. Arrows are two-way because the pipeline did not curate directions.

- H(+) + glycolate + Cl(-) <=> chloroacetate + H2O in the intracellular. Chloroacetic acid halidohydrolase (EC 3.8.1.10, 3.8.1.2, 3.8.1.3, 3.8.1.9), encoded by MetaCyc_GH1R_233_MONOMER or MetaCyc_GH1R_1008_MONOMER or MetaCyc_GH1R_1107_MONOMER or MetaCyc_GH1R_1115_MONOMER.